SRR9275297.asm1 (Gibbons-Lab/2021_microbiome_course_data): Nucleotide Metabolism
Organism: an organism or community that the file does not name
15 reactions and 15 genes.
The model file names no subsystems; reactions are grouped by the subsystem or pathway that their identifiers have in BiGG, VMH, KEGG or MetaCyc, so a group may be only a fragment of its pathway.

- AMP + Inorganic triphosphate <=> ADP + Diphosphate in the cytosol. Adenylate kinase (Inorganic triphosphate) (EC 2.7.4.3), encoded by k141_31_48.
- AMP + Inorganic triphosphate <=> ADP + Diphosphate in the cytosol. Adenylate kinase (Inorganic triphosphate), encoded by k141_31_48.
- ADPribose + H2O => AMP + Alpha-D-Ribose 5-phosphate + 2 H+ in the cytosol. ADPribose diphosphatase, encoded by k141_31_264.
- 5-amino-1-(5-phospho-D-ribosyl)imidazole + ATP + Bicarbonate => 5-amino-1-(5-phospho-D-ribosyl)imidazole-4-carboxylate + ADP + H+ + Phosphate in the cytosol. NCAIR synthetase and NCAIR mutase, encoded by k141_31_120 and k141_31_121.
- L-Aspartate + Carbamoyl phosphate => N-Carbamoyl-L-aspartate + H+ + Phosphate in the cytosol. Aspartate carbamoyltransferase, encoded by k141_2_22.
- ATP + Pyridoxamine => ADP + Pyridoxamine 5'-phosphate + H+ in the cytosol. ATP pyridoxal 5'-phosphotransferase, encoded by k141_23_16.
- Cytidine + DTTP <=> CMP + DTDP + H+ in the cytosol. DTTP cytidine 5'-phosphotransferase, no gene assigned.
- DTTP + NAD+ <=> DTDP + NADP+ + H+ in the cytosol. NAD kinase dTTP, encoded by k141_31_204.
- ATP + Ammonium + UTP => ADP + CTP + 2 H+ + Phosphate in the cytosol. CTP synthase  NH3 (EC 6.3.4.2), encoded by k141_32_27.
- (S)-Dihydroorotate + NAD+ => H+ + NADH + Orotate in the cytosol. Dihydoorotic acid dehydrogenase NAD, encoded by k141_2_26 and k141_2_27.
- ATP + Deoxyribose => 2-Deoxy-D-ribose 5-phosphate + ADP + H+ in the cytosol. Deoxyribokinase, encoded by k141_34_11.
- ATP + L-Glutamate + TRNA (Glu) => AMP + L-Glutamyl-tRNA(Glu) + Diphosphate in the cytosol. Glutamyl-tRNA synthetase, encoded by k141_59_2.
- 5-Methylcytosine + H2O + H+ => Ammonium + Thymine in the cytosol. 5-Methylcytosine aminohydrolase (EC 3.5.4.1), encoded by k141_34_72 or k141_6_10.
- Inosine + Phosphate <=> Hypoxanthine + Alpha-D-Ribose 1-phosphate in the cytosol. Purine-nucleoside phosphorylase (Inosine), no gene assigned.
- Cytidine + ITP => CMP + IDP + H+ in the cytosol. ITP cytidine 5'-phosphotransferase, encoded by k141_47_19.